Fructose and mannose metabolism in Veillonella parvula (metagenomic species pangenome msp_0313)
Subsystem of Gut microbiome atlas model msp_0313, a genome-scale metabolic model of Veillonella parvula (metagenomic species pangenome msp_0313). It holds 10 reactions.
The model file names no subsystems; reactions are grouped by the subsystem or pathway that their identifiers have in BiGG, VMH, KEGG or MetaCyc, so a group may be only a fragment of its pathway.

reaction | equation | compartment | EC | gene rule | PMID
ATP:D-fructose 1-phosphotransferase | ATP + D-Fructose => ADP + D-fructose-1-phosphate | cytosol | 2.7.1.3 | - | -
ATP:D-fructose-1-phosphate 6-phosphotransferase | ATP + D-fructose-1-phosphate => ADP + D-fructose-1,6-bisphosphate | cytosol | 2.7.1.56 | - | -
D-Fructose 1-phosphate D-glyceraldehyde-3-phosphate-lyase | D-fructose-1-phosphate => Glycerone-phosphate + D-Glyceraldehyde | cytosol | 4.1.2.13 | - | -
D-Sorbitol:(acceptor) 1-oxidoreductase | FAD + Sorbitol <=> L-Sorbose + FADH2 | cytosol | 1.1.99.21 | - | -
Protein-N(pai)-phosphohistidine:sugar N(pai)-phosphotransferase | H+ + L-Sorbose + Protein N-pros-phosphohistidine => L-Sorbose 1P + Protein histidine | cytosol | 2.7.1.69 | - | -
Protein-N(pai)-phosphohistidine:sugar N(pai)-phosphotransferase | H+ + D-Mannose + Protein N-pros-phosphohistidine => D-mannose-6-phosphate + Protein histidine | cytosol | 2.7.1.69 | - | -
D-Mannose 6-phosphate 1,6-phosphomutase | D-mannose-6-phosphate <=> D-Mannose1-phosphate | cytosol | 5.4.2.8 | - | -
GTP:alpha-D-mannose-1-phosphate guanylyltransferase | GTP + D-Mannose1-phosphate <=> PPi + GDP-mannose | cytosol | 2.7.7.13 | - | -
Protein-N(pai)-phosphohistidine:sugar N(pai)-phosphotransferase | H+ + D-Mannitol + Protein N-pros-phosphohistidine => D-mannitol-1-phosphate + Protein histidine | cytosol | 2.7.1.69 | - | -
Protein-N(pai)-phosphohistidine:sugar N(pai)-phosphotransferase | H+ + D-Fructose + Protein N-pros-phosphohistidine => D-fructose-1-phosphate + Protein histidine | cytosol | 2.7.1.69 | - | -